SRR9220488.asm1 (Gibbons-Lab/2021_microbiome_course_data): Glyoxylate and dicarboxylate metabolism
Organism: an organism or community that the file does not name
5 reactions and 15 genes.
The model file names no subsystems; reactions are grouped by the subsystem or pathway that their identifiers have in BiGG, VMH, KEGG or MetaCyc, so a group may be only a fragment of its pathway.

reaction | equation | compartment | EC | gene rule | PMID
DDPGA: 2-dehydro-3-deoxy-phosphogluconate aldolase | 4 Hydroxy 2 oxoglutarate <-> Glyoxylate + Pyruvate | cytosol | 4.1.3.16, 4.1.3.42 | k141_299_36 or k141_554_48 or (k141_290_28 and k141_470_10) | -
GLXO1: Glyoxylate oxidase | Glyoxylate + H2O + NAD+ -> 2 H+ + NADH + Oxalate | cytosol | - | k141_644_18 or k141_652_9 | -
GLYCTO1: Glycolate oxidase | Glycolate + O2 -> Glyoxylate + Hydrogen peroxide | cytosol | 1.1.3.15 | k141_378_285 or (k141_378_286 and k141_378_287) or (k141_378_285 and k141_378_286 and k141_378_287) | -
HBCHLR: (3R)-3-Hydroxybutanoyl-CoA hydro-lyase | (R)-3-Hydroxybutyryl-CoA <-> Crotonoyl-CoA + H2O | cytosol | 4.2.1.55 | k141_120_60 or k141_120_61 or k141_418_9 or k141_5_7 | -
TRSARyr: Tartronate semialdehyde reductase (NADP) | 2-Hydroxy-3-oxopropanoate + H+ + NADPH -> (R)-Glycerate + NADP+ | cytosol | - | k141_378_135 or k141_707_13 | -